Formaldehyde assimilation: Ribulose monophosphate pathway in Onion yellows phytoplasma
Subsystem of Onion_yellows_phytoplasma_OY-M_SEED_model (yw595/SEED), a genome-scale metabolic model of Onion yellows phytoplasma. It holds 3 reactions and 2 genes.
The model file names no subsystems; reactions are grouped by the subsystem or pathway that their identifiers have in BiGG, VMH, KEGG or MetaCyc, so a group may be only a fragment of its pathway.

1. D-Fructose-1,6-bisphosphate D-glyceraldehyde-3-phosphate-lyase, EC 4.1.2.13
   D-fructose-1,6-bisphosphate <=> Glycerone-phosphate + Glyceraldehyde3-phosphate  (cytosol)
   Genes: peg.172

2. beta-D-Glucose 6-phosphate ketol-isomerase, EC 5.3.1.9
   beta-D-Glucose 6-phosphate <=> D-fructose-6-phosphate  (cytosol)
   Genes: peg.283

3. D-Glucose-6-phosphate ketol-isomerase, EC 5.3.1.9
   D-glucose-6-phosphate <=> D-fructose-6-phosphate  (cytosol)
   Genes: peg.283